A KEGG organism pathway
Organism: Aequorivita ciconiae (Prokaryotes > Bacteria > Bacteroidota > Aequorivita)
Genes are placed on KEGG's reference pathway by orthology. The organism may not use every step.

## Reaction sequence 1
Step 1: beta-D-Glucose 6-phosphate <=> D-Glucono-1,5-lactone 6-phosphate. beta-D-Glucose 6-phosphate + NADP+ <=> D-Glucono-1,5-lactone 6-phosphate + NADPH + H+ (R02736, EC 1.1.1.363, 1.1.1.49). Catalysed by glucose-6-phosphate 1-dehydrogenase: zwf (EI546_15810). Alternatively: beta-D-Glucose 6-phosphate + NAD+ <=> D-Glucono-1,5-lactone 6-phosphate + NADH + H+ (R10907, EC 1.1.1.363). Catalysed by glucose-6-phosphate 1-dehydrogenase: zwf.
Step 2: D-Glucono-1,5-lactone 6-phosphate <=> 6-Phospho-D-gluconate. D-Glucono-1,5-lactone 6-phosphate + H2O <=> 6-Phospho-D-gluconate (R02035, EC 3.1.1.31). Catalysed by 6-phosphogluconolactonase: pgl (EI546_15815).
Step 3: 6-Phospho-D-gluconate <=> D-Ribulose 5-phosphate. 6-Phospho-D-gluconate + NADP+ <=> D-Ribulose 5-phosphate + CO2 + NADPH + H+ (R01528, EC 1.1.1.44). Catalysed by 6-phosphogluconate dehydrogenase: gndA (EI546_15805). Alternatively: 6-Phospho-D-gluconate + NAD+ <=> D-Ribulose 5-phosphate + CO2 + NADH + H+ (R10221, EC 1.1.1.343). Catalysed by 6-phosphogluconate dehydrogenase: gndA.
Step 4: D-Ribulose 5-phosphate <=> D-Xylulose 5-phosphate (R01529, EC 5.1.3.1). Catalysed by ribulose-phosphate 3-epimerase: EI546_07755, rpe (EI546_15760).
Step 5: From the product of step 3: D-Ribulose 5-phosphate <=> D-Ribose 5-phosphate. D-Ribose 5-phosphate <=> D-Ribulose 5-phosphate (R01056, EC 5.3.1.6). Catalysed by ribose 5-phosphate isomerase B: EI546_11390, EI546_15790.
Step 6: D-Ribose 5-phosphate + D-Xylulose 5-phosphate <=> Sedoheptulose 7-phosphate + D-Glyceraldehyde 3-phosphate. Sedoheptulose 7-phosphate + D-Glyceraldehyde 3-phosphate <=> D-Ribose 5-phosphate + D-Xylulose 5-phosphate (R01641, EC 2.2.1.1). Catalysed by transketolase: EI546_06780, EI546_06785, tkt (EI546_15785).
Step 7: Sedoheptulose 7-phosphate + D-Glyceraldehyde 3-phosphate <=> D-Erythrose 4-phosphate + D-Fructose 6-phosphate (R08575, EC 2.2.1.2). Catalysed by transaldolase: fsa (EI546_03000), tal (EI546_15795).
Step 8: D-Erythrose 4-phosphate + D-Xylulose 5-phosphate <=> D-Fructose 6-phosphate + D-Glyceraldehyde 3-phosphate. D-Fructose 6-phosphate + D-Glyceraldehyde 3-phosphate <=> D-Erythrose 4-phosphate + D-Xylulose 5-phosphate (R01067, EC 2.2.1.1). Catalysed by transketolase: EI546_06780, EI546_06785, tkt.
Step 9: D-Fructose 6-phosphate <=> alpha-D-Glucose 6-phosphate. alpha-D-Glucose 6-phosphate <=> D-Fructose 6-phosphate (R13199, EC 5.3.1.9). Catalysed by glucose-6-phosphate isomerase: EI546_15820.
Step 10: alpha-D-Glucose 6-phosphate <=> beta-D-Glucose 6-phosphate (R02739, EC 5.3.1.9). Catalysed by glucose-6-phosphate isomerase: EI546_15820.

## Reaction sequence 2
Step 1: Acetyl-CoA <=> Acetyl phosphate. Acetyl-CoA + Orthophosphate <=> CoA + Acetyl phosphate (R00230, EC 2.3.1.8). Catalysed by phosphate acetyltransferase: EI546_01285.
Step 2: Acetyl phosphate <=> Acetate. ATP + Acetate <=> ADP + Acetyl phosphate (R00315, EC 2.7.2.1). Catalysed by acetate kinase: EI546_01290.

## Reaction sequence 3 (genes listed for only part of it)
Step 1: CO2 + D-Ribulose 1,5-bisphosphate <=> 3-Phospho-D-glycerate. Reaction R00024. No gene is listed for this step.
Step 2: 3-Phospho-D-glycerate <=> 3-Phospho-D-glyceroyl phosphate. ATP + 3-Phospho-D-glycerate <=> ADP + 3-Phospho-D-glyceroyl phosphate (R01512, EC 2.7.2.3). Catalysed by phosphoglycerate kinase: EI546_10970.
Step 3: 3-Phospho-D-glyceroyl phosphate <=> D-Glyceraldehyde 3-phosphate. D-Glyceraldehyde 3-phosphate + Orthophosphate + NAD+ <=> 3-Phospho-D-glyceroyl phosphate + NADH + H+ (R01061, EC 1.2.1.12). Catalysed by glyceraldehyde 3-phosphate dehydrogenase (phosphorylating): gap (EI546_00390), EI546_03130, gap (EI546_15120).
Step 4: D-Glyceraldehyde 3-phosphate <=> Glycerone phosphate (R01015, EC 5.3.1.1). Catalysed by triosephosphate isomerase (TIM): EI546_00550.
Step 5: D-Glyceraldehyde 3-phosphate + Glycerone phosphate <=> D-Fructose 1,6-bisphosphate. D-Fructose 1,6-bisphosphate <=> Glycerone phosphate + D-Glyceraldehyde 3-phosphate (R01068, EC 4.1.2.13). Catalysed by fructose-bisphosphate aldolase, class I: EI546_15765; fructose-bisphosphate aldolase, class II: EI546_14490.
Step 6: D-Fructose 1,6-bisphosphate <=> D-Fructose 6-phosphate. D-Fructose 1,6-bisphosphate + H2O <=> D-Fructose 6-phosphate + Orthophosphate (R00762, EC 3.1.3.11). Catalysed by fructose-1,6-bisphosphatase I: EI546_11135.
Step 7: D-Fructose 6-phosphate + D-Glyceraldehyde 3-phosphate <=> D-Erythrose 4-phosphate + D-Xylulose 5-phosphate. Reaction R01067 (EI546_06780, EI546_06785, tkt), as in step 8 of reaction sequence 1.
Step 8: D-Erythrose 4-phosphate + Glycerone phosphate <=> Sedoheptulose 1,7-bisphosphate. Sedoheptulose 1,7-bisphosphate <=> Glycerone phosphate + D-Erythrose 4-phosphate (R01829, EC 4.1.2.13). Catalysed by fructose-bisphosphate aldolase, class I: EI546_15765; fructose-bisphosphate aldolase, class II: EI546_14490.
Step 9: From the product of step 7: D-Erythrose 4-phosphate + D-Fructose 6-phosphate <=> Sedoheptulose 7-phosphate + D-Glyceraldehyde 3-phosphate. Reaction R08575 (fsa, tal), as in step 7 of reaction sequence 1.
Step 10: From the product of step 8: Sedoheptulose 1,7-bisphosphate <=> Sedoheptulose 7-phosphate. Reaction R01845. No gene is listed for this step.
Step 11: Sedoheptulose 7-phosphate + D-Glyceraldehyde 3-phosphate <=> D-Ribose 5-phosphate + D-Xylulose 5-phosphate. Reaction R01641 (EI546_06780, EI546_06785, tkt), as in step 6 of reaction sequence 1.
Step 12: D-Ribose 5-phosphate <=> D-Ribulose 5-phosphate. Reaction R01056 (EI546_11390, EI546_15790), as in step 5 of reaction sequence 1.
Step 13: From the product of step 11: D-Xylulose 5-phosphate <=> D-Ribulose 5-phosphate. Reaction R01529 (EI546_07755, rpe), as in step 4 of reaction sequence 1.
Step 14: D-Ribulose 5-phosphate <=> D-Ribulose 1,5-bisphosphate. Reaction R01523. No gene is listed for this step.

## Reaction sequence 4 (genes listed for only part of it)
Step 1: Acetyl-CoA <=> Pyruvate. Reaction R01196 or R10866. No gene is listed for this step.
Step 2: Pyruvate <=> Phosphoenolpyruvate. Reaction R00199 or R00206. No gene is listed for this step.
Step 3: Phosphoenolpyruvate <=> Oxaloacetate. Reaction R00345. No gene is listed for this step.
Alternative to steps 2-3: Pyruvate <=> Oxaloacetate. ATP + Pyruvate + HCO3- <=> ADP + Orthophosphate + Oxaloacetate (R00344, EC 6.4.1.1). Catalysed by pyruvate carboxylase: EI546_12755.
Step 4: Oxaloacetate <=> (S)-Malate. (S)-Malate + NAD+ <=> Oxaloacetate + NADH + H+ (R00342, EC 1.1.1.37). Catalysed by malate dehydrogenase: mdh (EI546_14030).
Step 5: (S)-Malate <=> Fumarate. (S)-Malate <=> Fumarate + H2O (R01082, EC 4.2.1.2). Catalysed by fumarate hydratase, class II: fumC (EI546_00860).
Step 6: Fumarate <=> Succinate. Quinone + Succinate <=> Hydroquinone + Fumarate (R02164, EC 1.3.5.1). Catalysed by succinate dehydrogenase flavoprotein subunit: EI546_11980; succinate dehydrogenase iron-sulfur subunit: EI546_11975; succinate dehydrogenase cytochrome b subunit: EI546_11985.
Step 7: Succinate <=> Succinyl-CoA. ATP + Succinate + CoA <=> ADP + Orthophosphate + Succinyl-CoA (R00405, EC 6.2.1.5). Catalysed by succinyl-CoA synthetase alpha subunit: sucD (EI546_02230); succinyl-CoA synthetase beta subunit: EI546_00195.
Step 8: Succinyl-CoA <=> 2-Oxoglutarate. Reaction R01197. No gene is listed for this step.
Step 9: 2-Oxoglutarate <=> Isocitrate. Isocitrate + NADP+ <=> 2-Oxoglutarate + CO2 + NADPH + H+ (R00267, EC 1.1.1.42). Catalysed by isocitrate dehydrogenase: EI546_03175.
Step 10: Isocitrate <=> cis-Aconitate. Isocitrate <=> cis-Aconitate + H2O (R01900, EC 4.2.1.3). Catalysed by aconitate hydratase A / 2-methylisocitrate dehydratase: EI546_05030, EI546_08610.
Step 11: cis-Aconitate <=> Citrate. Citrate <=> cis-Aconitate + H2O (R01325, EC 4.2.1.3). Catalysed by aconitate hydratase A / 2-methylisocitrate dehydratase: EI546_05030, EI546_08610.
Step 12: Citrate <=> (3S)-Citryl-CoA. Reaction R01322. No gene is listed for this step.
Step 13: (3S)-Citryl-CoA <=> Oxaloacetate + Acetyl-CoA. Reaction R00354. No gene is listed for this step.

## Reaction sequence 5 (genes listed for only part of it)
Step 1: Phenylacetic acid <=> Phenylacetyl-CoA. Reaction R02539. No gene is listed for this step.
Step 2: Phenylacetyl-CoA <=> 2-(1,2-Epoxy-1,2-dihydrophenyl)acetyl-CoA. Phenylacetyl-CoA + Oxygen + NADPH + H+ <=> 2-(1,2-Epoxy-1,2-dihydrophenyl)acetyl-CoA + H2O + NADP+ (R09838, EC 1.14.13.149). Catalysed by ring-1,2-phenylacetyl-CoA epoxidase subunit PaaA: EI546_08160; ring-1,2-phenylacetyl-CoA epoxidase subunit PaaB: EI546_08175; ring-1,2-phenylacetyl-CoA epoxidase subunit PaaC: paaI (EI546_08185); ring-1,2-phenylacetyl-CoA epoxidase subunit PaaD: paaJ (EI546_08195); ring-1,2-phenylacetyl-CoA epoxidase subunit PaaE: EI546_08155, EI546_10440.
Step 3: 2-(1,2-Epoxy-1,2-dihydrophenyl)acetyl-CoA <=> 2-Oxepin-2(3H)-ylideneacetyl-CoA (R09837, EC 5.3.3.18). Catalysed by 2-(1,2-epoxy-1,2-dihydrophenyl)acetyl-CoA isomerase: EI546_08220.
Step 4: 2-Oxepin-2(3H)-ylideneacetyl-CoA <=> 3-Oxo-5,6-dehydrosuberyl-CoA semialdehyde. 2-Oxepin-2(3H)-ylideneacetyl-CoA + H2O <=> 3-Oxo-5,6-dehydrosuberyl-CoA semialdehyde (R09836, EC 3.3.2.12). Catalysed by oxepin-CoA hydrolase / 3-oxo-5,6-dehydrosuberyl-CoA semialdehyde dehydrogenase: paaZ (EI546_14170).
Step 5: 3-Oxo-5,6-dehydrosuberyl-CoA semialdehyde <=> 3-Oxo-5,6-dehydrosuberyl-CoA. 3-Oxo-5,6-dehydrosuberyl-CoA semialdehyde + NADP+ + H2O <=> 3-Oxo-5,6-dehydrosuberyl-CoA + NADPH + H+ (R09820, EC 1.2.1.91). Catalysed by oxepin-CoA hydrolase / 3-oxo-5,6-dehydrosuberyl-CoA semialdehyde dehydrogenase: paaZ.
Step 6: 3-Oxo-5,6-dehydrosuberyl-CoA <=> 5-Carboxy-2-pentenoyl-CoA. 3-Oxo-5,6-dehydrosuberyl-CoA + CoA <=> 5-Carboxy-2-pentenoyl-CoA + Acetyl-CoA (R09839, EC 2.3.1.223). Catalysed by 2-(1,2-epoxy-1,2-dihydrophenyl)acetyl-CoA isomerase: EI546_08220.
Step 7: 5-Carboxy-2-pentenoyl-CoA <=> (3S)-3-Hydroxyadipyl-CoA. Reaction R06942. No gene is listed for this step.
Step 8: (3S)-3-Hydroxyadipyl-CoA <=> 3-Oxoadipyl-CoA. (3S)-3-Hydroxyadipyl-CoA + NAD+ <=> 3-Oxoadipyl-CoA + NADH + H+ (R06941, EC 1.1.1.157). Catalysed by 3-hydroxybutyryl-CoA dehydrogenase: EI546_01055, EI546_08225.
Step 9: 3-Oxoadipyl-CoA <=> Succinyl-CoA. Succinyl-CoA + Acetyl-CoA <=> CoA + 3-Oxoadipyl-CoA (R00829, EC 2.3.1.16). Catalysed by acetyl-CoA acyltransferase: EI546_07235.

## Reaction sequence 6 (genes listed for only part of it)
Step 1: Oxaloacetate + Propanoyl-CoA <=> 2-Methylcitrate. Reaction R00931. No gene is listed for this step.
Step 2: 2-Methylcitrate <=> 2-Methyl-trans-aconitate. Reaction R11263. No gene is listed for this step.
Step 3: 2-Methyl-trans-aconitate <=> (Z)-But-2-ene-1,2,3-tricarboxylate. Reaction R11264. No gene is listed for this step.
Alternative to steps 2-3: 2-Methylcitrate <=> (Z)-But-2-ene-1,2,3-tricarboxylate. 2-Methylcitrate <=> (Z)-But-2-ene-1,2,3-tricarboxylate + H2O (R04424, EC 4.2.1.79). Catalysed by 2-methylcitrate dehydratase: EI546_04730.
Step 4: (Z)-But-2-ene-1,2,3-tricarboxylate <=> (2S,3R)-3-Hydroxybutane-1,2,3-tricarboxylate. (2S,3R)-3-Hydroxybutane-1,2,3-tricarboxylate <=> (Z)-But-2-ene-1,2,3-tricarboxylate + H2O (R04425, EC 4.2.1.99). Catalysed by aconitate hydratase A / 2-methylisocitrate dehydratase: EI546_05030, EI546_08610.
Step 5: (2S,3R)-3-Hydroxybutane-1,2,3-tricarboxylate <=> Succinate. Reaction R00409. No gene is listed for this step.
Step 6: Succinate <=> Fumarate. Reaction R02164 (EI546_11980, EI546_11975, EI546_11985), as in step 6 of reaction sequence 4.
Step 7: Fumarate <=> (S)-Malate. Reaction R01082 (fumC), as in step 5 of reaction sequence 4.
Step 8: (S)-Malate <=> Oxaloacetate. Reaction R00342 (mdh), as in step 4 of reaction sequence 4. Alternatively: (S)-Malate + Quinone <=> Oxaloacetate + Hydroquinone (R00361, EC 1.1.5.4). Catalysed by malate dehydrogenase (quinone): mqo (EI546_03255).

## Reaction sequence 7 (genes listed for only part of it)
Step 1: Nitrate <=> Nitrite. Reaction R00798. No gene is listed for this step.
Step 2: Nitrite <=> Nitric oxide. Nitric oxide + H2O + Ferricytochrome c <=> Nitrite + Ferrocytochrome c + H+ (R00783, EC 1.7.2.1). Catalysed by nitrite reductase (NO-forming): nirK (EI546_05620). Alternatively: Nitric oxide + H2O + Oxidized azurin <=> Nitrite + Reduced azurin + H+ (R00785, EC 1.7.2.1). Catalysed by nitrite reductase (NO-forming): nirK.
Step 3: Nitric oxide <=> Nitrous oxide. 2 Nitric oxide + 2 Ferrocytochrome c + 2 H+ <=> Nitrous oxide + 2 Ferricytochrome c + H2O (R00294, EC 1.7.2.5). Catalysed by nitric oxide reductase subunit C: EI546_02875; nitric oxide reductase subunit B: EI546_02870.
Step 4: Nitrous oxide <=> Nitrogen. Nitrogen + 2 Ferricytochrome c + H2O <=> Nitrous oxide + 2 Ferrocytochrome c + 2 H+ (R02804, EC 1.7.2.4). Catalysed by nitrous-oxide reductase: nosZ (EI546_01760).

## Reaction sequence 8 (genes listed for only part of it)
Step 1: Sulfate <=> Adenylyl sulfate. ATP + Sulfate <=> Diphosphate + Adenylyl sulfate (R00529, EC 2.7.7.4). Catalysed by sulfate adenylyltransferase subunit 1: EI546_06020; sulfate adenylyltransferase subunit 2: cysD (EI546_06025).
Step 2: Adenylyl sulfate <=> 3'-Phosphoadenylyl sulfate. ATP + Adenylyl sulfate <=> ADP + 3'-Phosphoadenylyl sulfate (R00509, EC 2.7.1.25). Catalysed by adenylylsulfate kinase: cysC (EI546_06030).
Step 3: 3'-Phosphoadenylyl sulfate <=> Sulfite. Thioredoxin + 3'-Phosphoadenylyl sulfate <=> Thioredoxin disulfide + Sulfite + Adenosine 3',5'-bisphosphate (R02021, EC 1.8.4.8). Catalysed by phosphoadenosine phosphosulfate reductase: EI546_08115.
Step 4: Sulfite <=> Hydrogen sulfide. Reaction R00858 or R00859. No gene is listed for this step.

## Further reactions
Acetyl-CoA <=> Malonyl-CoA. ATP + Acetyl-CoA + HCO3- <=> ADP + Orthophosphate + Malonyl-CoA (R00742, EC 6.4.1.2). Catalysed by acetyl-CoA carboxylase, biotin carboxylase subunit: accC (EI546_11235); acetyl-CoA carboxylase carboxyl transferase subunit alpha: EI546_06760; acetyl-CoA carboxylase carboxyl transferase subunit beta: EI546_14485; acetyl-CoA carboxylase biotin carboxyl carrier protein: accB (EI546_11240).
Propanoyl-CoA <=> (S)-Methylmalonyl-CoA. ATP + Propanoyl-CoA + HCO3- <=> ADP + Orthophosphate + (S)-Methylmalonyl-CoA (R01859, EC 6.4.1.3). Catalysed by propionyl-CoA carboxylase alpha subunit: accC (EI546_06120); propionyl-CoA carboxylase beta subunit: EI546_06125.
(S)-Methylmalonyl-CoA <=> (R)-Methylmalonyl-CoA. (R)-Methylmalonyl-CoA <=> (S)-Methylmalonyl-CoA (R02765, EC 5.1.99.1). Catalysed by methylmalonyl-CoA/ethylmalonyl-CoA epimerase: mce (EI546_11305).
(R)-Methylmalonyl-CoA <=> Succinyl-CoA (R00833, EC 5.4.99.2). Catalysed by methylmalonyl-CoA mutase: EI546_15965, EI546_15975.
Acetoacetyl-CoA <=> Acetyl-CoA. 2 Acetyl-CoA <=> CoA + Acetoacetyl-CoA (R00238, EC 2.3.1.16, 2.3.1.9). Catalysed by acetyl-CoA C-acetyltransferase: EI546_07095; acetyl-CoA acyltransferase: EI546_07235.
2-Hydroxymuconate semialdehyde <=> 2-Hydroxymuconate. 2-Hydroxymuconate semialdehyde + NAD+ + H2O <=> 2-Hydroxymuconate + NADH + H+ (R02762, EC 1.2.1.85). Catalysed by aminomuconate-semialdehyde/2-hydroxymuconate-6-semialdehyde dehydrogenase: EI546_00335.
2-Hydroxy-5-methyl-cis,cis-muconic semialdehyde <=> 2-Hydroxy-5-methyl-cis,cis-muconate. 2-Hydroxy-5-methyl-cis,cis-muconic semialdehyde + NAD+ + H2O <=> 2-Hydroxy-5-methyl-cis,cis-muconate + NADH + H+ (R05353, EC 1.2.1.85). Catalysed by aminomuconate-semialdehyde/2-hydroxymuconate-6-semialdehyde dehydrogenase: EI546_00335.
(2S)-Ethylmalonyl-CoA <=> (2R)-Ethylmalonyl-CoA (R09979, EC 5.1.99.1). Catalysed by methylmalonyl-CoA/ethylmalonyl-CoA epimerase: mce.
Oxaloacetate + Acetyl-CoA <=> Citrate. Citrate + CoA <=> Acetyl-CoA + H2O + Oxaloacetate (R00351, EC 2.3.3.1). Catalysed by citrate synthase: EI546_07320.
Isocitrate <=> Oxalosuccinate. Isocitrate + NADP+ <=> Oxalosuccinate + NADPH + H+ (R01899, EC 1.1.1.42). Catalysed by isocitrate dehydrogenase: EI546_03175.
Oxalosuccinate <=> 2-Oxoglutarate. Oxalosuccinate <=> 2-Oxoglutarate + CO2 (R00268, EC 1.1.1.42). Catalysed by isocitrate dehydrogenase: EI546_03175.
2-Oxoglutarate <=> L-Glutamate. L-Glutamate + NADP+ + H2O <=> 2-Oxoglutarate + Ammonia + NADPH + H+ (R00248, EC 1.4.1.3). Catalysed by glutamate dehydrogenase (NAD(P)+): EI546_09875.
5-Oxopentanoate <=> Glutarate. 5-Oxopentanoate + NAD+ + H2O <=> Glutarate + NADH + H+ (R02401, EC 1.2.1.20). Catalysed by succinate-semialdehyde dehydrogenase / glutarate-semialdehyde dehydrogenase: EI546_04500.
Glutaryl-CoA <=> Crotonoyl-CoA. Glutaryl-CoA + Electron-transferring flavoprotein <=> Crotonoyl-CoA + Reduced electron-transferring flavoprotein + CO2 (R02488, EC 1.3.8.6). Catalysed by glutaryl-CoA dehydrogenase: EI546_08795, EI546_13025.
L-2-Aminoadipate 6-semialdehyde <=> L-2-Aminoadipate (R13037). Catalysed by L-aminoadipate-semialdehyde dehydrogenase: EI546_12015.
Glycine <=> L-Serine. 5,10-Methylenetetrahydrofolate + Glycine + H2O <=> Tetrahydrofolate + L-Serine (R00945, EC 2.1.2.1). Catalysed by glycine hydroxymethyltransferase: EI546_06740.
2-Phospho-D-glycerate <=> Phosphoenolpyruvate. 2-Phospho-D-glycerate <=> Phosphoenolpyruvate + H2O (R00658, EC 4.2.1.11). Catalysed by enolase 1/2/3: EI546_07325.
2-Hydroxy-6-ketononatrienedioate <=> 2-Hydroxy-2,4-pentadienoate. 2-Hydroxy-6-ketononatrienedioate + H2O <=> 2-Hydroxy-2,4-pentadienoate + Fumarate (R06789, EC 3.7.1.14). Catalysed by 2-hydroxy-6-oxonona-2,4-dienedioate hydrolase: EI546_07645.
Acetate <=> Acetyl-CoA. ATP + Acetate + CoA <=> AMP + Diphosphate + Acetyl-CoA (R00235, EC 6.2.1.1). Catalysed by acetyl-CoA synthetase: acs (EI546_15715).
10-Formyltetrahydrofolate <=> 5,10-Methenyltetrahydrofolate. 5,10-Methenyltetrahydrofolate + H2O <=> 10-Formyltetrahydrofolate + H+ (R01655, EC 3.5.4.9). Catalysed by methylenetetrahydrofolate dehydrogenase (NADP+) / methenyltetrahydrofolate cyclohydrolase: EI546_13970.
5,10-Methenyltetrahydrofolate <=> 5,10-Methylenetetrahydrofolate. 5,10-Methylenetetrahydrofolate + NADP+ <=> 5,10-Methenyltetrahydrofolate + NADPH (R01220, EC 1.5.1.5). Catalysed by methylenetetrahydrofolate dehydrogenase (NADP+) / methenyltetrahydrofolate cyclohydrolase: EI546_13970.
(2R)-3-Sulfolactate <=> 3-Sulfopyruvate. (2R)-3-Sulfolactate + NAD+ <=> 3-Sulfopyruvate + NADH + H+ (R07136, EC 1.1.1.37). Catalysed by malate dehydrogenase: mdh.
L-Aspartate <=> 4-Phospho-L-aspartate. ATP + L-Aspartate <=> ADP + 4-Phospho-L-aspartate (R00480, EC 2.7.2.4). Catalysed by aspartate kinase: EI546_11125.
4-Phospho-L-aspartate <=> L-Aspartate 4-semialdehyde. L-Aspartate 4-semialdehyde + Orthophosphate + NADP+ <=> 4-Phospho-L-aspartate + NADPH + H+ (R02291, EC 1.2.1.11). Catalysed by aspartate-semialdehyde dehydrogenase: EI546_12270.
D-Fructose 6-phosphate <=> D-Fructose 1,6-bisphosphate. ATP + D-Fructose 6-phosphate <=> ADP + D-Fructose 1,6-bisphosphate (R00756, EC 2.7.1.11). Catalysed by 6-phosphofructokinase 1: pfkA (EI546_15115).
Oxaloacetate <=> Phosphoenolpyruvate. ATP + Oxaloacetate <=> ADP + Phosphoenolpyruvate + CO2 (R00341, EC 4.1.1.49). Catalysed by phosphoenolpyruvate carboxykinase (ATP): pckA (EI546_11715).
(S)-Malate <=> Pyruvate + CO2. (S)-Malate + NADP+ <=> Pyruvate + CO2 + NADPH + H+ (R00216, EC 1.1.1.40). Catalysed by malate dehydrogenase (oxaloacetate-decarboxylating)(NADP+): EI546_09695.
Acetaldehyde <=> Acetate. Acetaldehyde + NAD+ + H2O <=> Acetate + NADH + H+ (R00710, EC 1.2.1.3). Catalysed by aldehyde dehydrogenase (NAD+): EI546_13930.
Acetate <=> Acetyl-CoA. ATP + Acetate + CoA <=> ADP + Acetyl-CoA + Orthophosphate (R00229, EC 6.2.1.13). Catalysed by acetate---CoA ligase (ADP-forming): EI546_02790.
Succinate + 2-Hydroxy-2,4-pentadienoate <=> 2-Hydroxy-6-oxonona-2,4-diene-1,9-dioate. 2-Hydroxy-2,4-pentadienoate + Succinate <=> 2-Hydroxy-6-oxonona-2,4-diene-1,9-dioate + H2O (R02603, EC 3.7.1.14). Catalysed by 2-hydroxy-6-oxonona-2,4-dienedioate hydrolase: EI546_07645.
Fumarate + Acetoacetate <=> 4-Fumarylacetoacetate. Acetoacetate + Fumarate <=> 4-Fumarylacetoacetate + H2O (R01364, EC 3.7.1.2). Catalysed by fumarylacetoacetase: fahA (EI546_06745).
Pyruvate <=> Phosphoenolpyruvate. ATP + Pyruvate <=> ADP + Phosphoenolpyruvate (R00200, EC 2.7.1.40). Catalysed by pyruvate kinase: pyk (EI546_12130).
Pyruvate <=> Acetyl-CoA. Pyruvate + CoA + NAD+ <=> Acetyl-CoA + CO2 + NADH + H+ (R00209, EC 1.2.1.104). Catalysed by pyruvate dehydrogenase E1 component subunit alpha: pdhA (EI546_08385); pyruvate dehydrogenase E1 component subunit beta: EI546_13515; dihydrolipoyl dehydrogenase: lpdA (EI546_01460), lpdA (EI546_02080); pyruvate dehydrogenase E2 component (dihydrolipoyllysine-residue acetyltransferase): EI546_08380.
Succinate semialdehyde <=> Succinate. Succinate semialdehyde + NAD+ + H2O <=> Succinate + NADH + H+ (R00713, EC 1.2.1.16). Catalysed by succinate-semialdehyde dehydrogenase / glutarate-semialdehyde dehydrogenase: EI546_04500.
Succinate semialdehyde <=> Succinate. Succinate semialdehyde + NADP+ + H2O <=> Succinate + NADPH + H+ (R00714, EC 1.2.1.16, 1.2.1.79). Catalysed by succinate-semialdehyde dehydrogenase / glutarate-semialdehyde dehydrogenase: EI546_04500.
(S)-3-Hydroxybutanoyl-CoA <=> Acetoacetyl-CoA. (S)-3-Hydroxybutanoyl-CoA + NADP+ <=> Acetoacetyl-CoA + NADPH + H+ (R01976, EC 1.1.1.157). Catalysed by 3-hydroxybutyryl-CoA dehydrogenase: EI546_01055, EI546_08225.
L-Glutamate <=> 2-Oxoglutarate. L-Glutamate + NAD+ + H2O <=> 2-Oxoglutarate + Ammonia + NADH + H+ (R00243, EC 1.4.1.3). Catalysed by glutamate dehydrogenase (NAD(P)+): EI546_09875.
2-Oxoglutarate <=> Succinyl-CoA. 2-Oxoglutarate + CoA + NAD+ <=> Succinyl-CoA + CO2 + NADH + H+ (R08549, EC 1.2.1.105). Catalysed by 2-oxoglutarate dehydrogenase E1 component: EI546_12580; dihydrolipoyl dehydrogenase: lpdA; 2-oxoglutarate dehydrogenase E2 component (dihydrolipoamide succinyltransferase): EI546_05255, odhB (EI546_12585), EI546_14220.
L-Glutamate <=> L-Glutamyl-tRNA(Glu). tRNA(Glu) + L-Glutamate + ATP <=> L-Glutamyl-tRNA(Glu) + Diphosphate + AMP (R05578, EC 6.1.1.17). Catalysed by glutamyl-tRNA synthetase: EI546_11000.
L-Glutamyl-tRNA(Glu) <=> (S)-4-Amino-5-oxopentanoate. L-Glutamyl-tRNA(Glu) + NADPH + H+ <=> (S)-4-Amino-5-oxopentanoate + tRNA(Glu) + NADP+ (R04109, EC 1.2.1.70). Catalysed by glutamyl-tRNA reductase: hemA (EI546_10400).
(S)-4-Amino-5-oxopentanoate <=> 5-Aminolevulinate. 5-Aminolevulinate <=> (S)-4-Amino-5-oxopentanoate (R02272, EC 5.4.3.8). Catalysed by glutamate-1-semialdehyde 2,1-aminomutase: hemL (EI546_08590).
5-Aminolevulinate <=> Porphobilinogen. 2 5-Aminolevulinate <=> Porphobilinogen + 2 H2O (R00036, EC 4.2.1.24). Catalysed by porphobilinogen synthase: hemB (EI546_10750).
Porphobilinogen <=> Hydroxymethylbilane. 4 Porphobilinogen + H2O <=> Hydroxymethylbilane + 4 Ammonia (R00084, EC 2.5.1.61). Catalysed by hydroxymethylbilane synthase: EI546_10405.
Hydroxymethylbilane <=> Uroporphyrinogen III. Hydroxymethylbilane <=> Uroporphyrinogen III + H2O (R03165, EC 4.2.1.75). Catalysed by uroporphyrinogen-III synthase: EI546_10420, EI546_11720.
3-Phospho-D-glycerate <=> 3-Phosphonooxypyruvate. 3-Phospho-D-glycerate + NAD+ <=> 3-Phosphonooxypyruvate + NADH + H+ (R01513, EC 1.1.1.95). Catalysed by D-3-phosphoglycerate dehydrogenase / 2-oxoglutarate reductase: EI546_01145, EI546_11535.
D-Ribose 5-phosphate <=> 5-Phospho-alpha-D-ribose 1-diphosphate. ATP + D-Ribose 5-phosphate <=> AMP + 5-Phospho-alpha-D-ribose 1-diphosphate (R01049, EC 2.7.6.1). Catalysed by ribose-phosphate pyrophosphokinase: EI546_11670.
L-Serine <=> O-Acetyl-L-serine. L-Serine + Acetyl-CoA <=> O-Acetyl-L-serine + CoA (R00586, EC 2.3.1.30). Catalysed by serine O-acetyltransferase: EI546_05940.
L-Serine <=> 5,10-Methylenetetrahydromethanopterin. L-Serine + 5,6,7,8-Tetrahydromethanopterin <=> 5,10-Methylenetetrahydromethanopterin + Glycine + H2O (R09099, EC 2.1.2.1). Catalysed by glycine hydroxymethyltransferase: EI546_06740.
2-Phospho-D-glycerate <=> 3-Phospho-D-glycerate (R01518, EC 5.4.2.12). Catalysed by 2,3-bisphosphoglycerate-independent phosphoglycerate mutase: EI546_05215.
alpha-D-Glucose 6-phosphate <=> beta-D-Fructose 6-phosphate (R02740, EC 5.3.1.9). Catalysed by glucose-6-phosphate isomerase: EI546_15820.
Homogentisate <=> 4-Maleylacetoacetate. Homogentisate + Oxygen <=> 4-Maleylacetoacetate (R02519, EC 1.13.11.5). Catalysed by homogentisate 1,2-dioxygenase: EI546_12960.
L-Aspartate 4-semialdehyde <=> (2S,4S)-4-Hydroxy-2,3,4,5-tetrahydrodipicolinate. L-Aspartate 4-semialdehyde + Pyruvate <=> (2S,4S)-4-Hydroxy-2,3,4,5-tetrahydrodipicolinate + H2O (R10147, EC 4.3.3.7). Catalysed by 4-hydroxy-tetrahydrodipicolinate synthase: EI546_02435.
3-Oxopimeloyl-CoA <=> Glutaryl-CoA. 3-Oxopimeloyl-CoA + CoA <=> Glutaryl-CoA + Acetyl-CoA (R05586, EC 2.3.1.16). Catalysed by acetyl-CoA acyltransferase: EI546_07235.
5-Hydroxyisourate <=> 5-Hydroxy-2-oxo-4-ureido-2,5-dihydro-1H-imidazole-5-carboxylate. 5-Hydroxyisourate + H2O <=> 5-Hydroxy-2-oxo-4-ureido-2,5-dihydro-1H-imidazole-5-carboxylate (R06601, EC 3.5.2.17). Catalysed by 5-hydroxyisourate hydrolase: uraH (EI546_10050).
Ammonia <=> L-Glutamine. ATP + L-Glutamate + Ammonia <=> ADP + Orthophosphate + L-Glutamine (R00253, EC 6.3.1.2). Catalysed by glutamine synthetase: EI546_04300.
3'-Phosphoadenylyl sulfate <=> Adenylyl sulfate. 3'-Phosphoadenylyl sulfate + H2O <=> Adenylyl sulfate + Orthophosphate (R00508, EC 3.1.3.7). Catalysed by 3'(2'), 5'-bisphosphate nucleotidase: cysQ (EI546_06050); bifunctional oligoribonuclease and PAP phosphatase NrnA: EI546_16025.
UDP-glucose <=> UDP-glucuronate. UDP-glucose + H2O + 2 NAD+ <=> UDP-glucuronate + 2 NADH + 2 H+ (R00286, EC 1.1.1.22). Catalysed by UDPglucose 6-dehydrogenase: EI546_06015.
Ethanol <=> Acetaldehyde. Ethanol + NADP+ <=> Acetaldehyde + NADPH + H+ (R00746, EC 1.1.1.2). Catalysed by alcohol dehydrogenase (NADP+): EI546_02120; alcohol dehydrogenase (NADP+): EI546_00600.
D-Fructose 1-phosphate <=> Glycerone phosphate. D-Fructose 1-phosphate <=> Glycerone phosphate + D-Glyceraldehyde (R02568, EC 4.1.2.13). Catalysed by fructose-bisphosphate aldolase, class I: EI546_15765; fructose-bisphosphate aldolase, class II: EI546_14490.
D-Glucose 1-phosphate <=> alpha-D-Glucose 6-phosphate (R00959, EC 5.4.2.2). Catalysed by phosphoglucomutase: EI546_15560.
Pyridoxamine <=> Pyridoxal. Pyridoxamine + H2O + Oxygen <=> Pyridoxal + Ammonia + Hydrogen peroxide (R01710, EC 1.4.3.5). Catalysed by pyridoxamine 5'-phosphate oxidase: pdxH (EI546_00330).
Pyridoxine <=> Pyridoxal. Pyridoxine + Oxygen <=> Pyridoxal + Hydrogen peroxide (R01711, EC 1.4.3.5). Catalysed by pyridoxamine 5'-phosphate oxidase: pdxH.
L-Threonine <=> Glycine. L-Threonine <=> Glycine + Acetaldehyde (R00751, EC 4.1.2.48). Catalysed by threonine aldolase: EI546_04340.
6-Hydroxyhexanoic acid <=> Adipate semialdehyde. 6-Hydroxyhexanoic acid + NADP+ <=> Adipate semialdehyde + NADPH + H+ (R05231, EC 1.1.1.2). Catalysed by alcohol dehydrogenase (NADP+): EI546_02120.
LL-2,6-Diaminoheptanedioate <=> meso-2,6-Diaminoheptanedioate (R02735, EC 5.1.1.7). Catalysed by diaminopimelate epimerase: EI546_02610.
D-Allose 6-phosphate <=> D-Allulose 6-phosphate (R09030, EC 5.3.1.6). Catalysed by ribose 5-phosphate isomerase B: EI546_11390, EI546_15790.
3-Hydroxy-3-(4-methylpent-3-en-1-yl)glutaryl-CoA <=> 7-Methyl-3-oxo-6-octenoyl-CoA. 3-Hydroxy-3-(4-methylpent-3-en-1-yl)glutaryl-CoA <=> 7-Methyl-3-oxo-6-octenoyl-CoA + Acetate (R08090, EC 4.1.3.4). Catalysed by hydroxymethylglutaryl-CoA lyase: EI546_05105.
7-Methyl-3-oxo-6-octenoyl-CoA <=> 5-Methylhex-4-enoyl-CoA + Acetyl-CoA. 7-Methyl-3-oxo-6-octenoyl-CoA + CoA <=> 5-Methylhex-4-enoyl-CoA + Acetyl-CoA (R08091, EC 2.3.1.16). Catalysed by acetyl-CoA acyltransferase: EI546_07235.
5-Methyl-3-oxo-4-hexenoyl-CoA <=> 3-Methylcrotonyl-CoA. 5-Methyl-3-oxo-4-hexenoyl-CoA + CoA <=> 3-Methylcrotonyl-CoA + Acetyl-CoA (R08095, EC 2.3.1.16). Catalysed by acetyl-CoA acyltransferase: EI546_07235.
O-Phospho-L-serine <=> 3-Phosphonooxypyruvate. O-Phospho-L-serine + 2-Oxoglutarate <=> 3-Phosphonooxypyruvate + L-Glutamate (R04173, EC 2.6.1.52). Catalysed by phosphoserine aminotransferase: serC (EI546_01150).
2,3,4,5-Tetrahydrodipicolinate <=> (2S,4S)-4-Hydroxy-2,3,4,5-tetrahydrodipicolinate. 2,3,4,5-Tetrahydrodipicolinate + NAD+ + H2O <=> (2S,4S)-4-Hydroxy-2,3,4,5-tetrahydrodipicolinate + NADH + H+ (R04198, EC 1.17.1.8). Catalysed by 4-hydroxy-tetrahydrodipicolinate reductase: dapB (EI546_03105).
2,3,4,5-Tetrahydrodipicolinate <=> (2S,4S)-4-Hydroxy-2,3,4,5-tetrahydrodipicolinate. 2,3,4,5-Tetrahydrodipicolinate + NADP+ + H2O <=> (2S,4S)-4-Hydroxy-2,3,4,5-tetrahydrodipicolinate + NADPH + H+ (R04199, EC 1.17.1.8). Catalysed by 4-hydroxy-tetrahydrodipicolinate reductase: dapB.
2,3,4,5-Tetrahydrodipicolinate <=> N-Succinyl-2-L-amino-6-oxoheptanedioate. Succinyl-CoA + 2,3,4,5-Tetrahydrodipicolinate + H2O <=> CoA + N-Succinyl-2-L-amino-6-oxoheptanedioate (R04365, EC 2.3.1.117). Catalysed by 2,3,4,5-tetrahydropyridine-2,6-dicarboxylate N-succinyltransferase: EI546_03020.
N-Succinyl-LL-2,6-diaminoheptanedioate <=> N-Succinyl-2-L-amino-6-oxoheptanedioate. N-Succinyl-LL-2,6-diaminoheptanedioate + 2-Oxoglutarate <=> N-Succinyl-2-L-amino-6-oxoheptanedioate + L-Glutamate (R04475, EC 2.6.1.17). Catalysed by acetylornithine/N-succinyldiaminopimelate aminotransferase: EI546_02650.
Chloroacetaldehyde <=> Chloroacetic acid. Chloroacetaldehyde + NAD+ + H2O <=> Chloroacetic acid + NADH + H+ (R05286, EC 1.2.1.3). Catalysed by aldehyde dehydrogenase (NAD+): EI546_13930.
trans-3-Chloroallyl aldehyde <=> trans-3-Chloroacrylic acid. trans-3-Chloroallyl aldehyde + H2O <=> trans-3-Chloroacrylic acid + 2 H+ (R05237, EC 1.2.1.3). Catalysed by aldehyde dehydrogenase (NAD+): EI546_13930.
cis-3-Chloroallyl aldehyde <=> cis-3-Chloroacrylic acid. cis-3-Chloroallyl aldehyde + H2O <=> cis-3-Chloroacrylic acid + 2 H+ (R05238, EC 1.2.1.3). Catalysed by aldehyde dehydrogenase (NAD+): EI546_13930.
Benzoylacetyl-CoA <=> Benzoyl-CoA. Benzoylacetyl-CoA + CoA <=> Benzoyl-CoA + Acetyl-CoA (R05506, EC 2.3.1.16). Catalysed by acetyl-CoA acyltransferase: EI546_07235.
Trimethylamine N-oxide <=> Trimethylamine. Trimethylamine + NADPH + H+ + Oxygen <=> Trimethylamine N-oxide + NADP+ + H2O (R05623, EC 1.14.13.148). Catalysed by trimethylamine monooxygenase: EI546_10020.
3,24-Dioxocholest-4-en-26-oyl-CoA <=> 3-Oxochol-4-en-24-oyl-CoA. 3,24-Dioxocholest-4-en-26-oyl-CoA + CoA <=> 3-Oxochol-4-en-24-oyl-CoA + Propanoyl-CoA (R13467, EC 2.3.1.16). Catalysed by acetyl-CoA acyltransferase: EI546_07235.
3,22-Dioxochol-4-en-24-oyl-CoA <=> 3-Oxopregnene-20-carboxyl-CoA. 3,22-Dioxochol-4-en-24-oyl-CoA + CoA <=> 3-Oxopregnene-20-carboxyl-CoA + Acetyl-CoA (R13471, EC 2.3.1.16). Catalysed by acetyl-CoA acyltransferase: EI546_07235.
3-[(3aS,4S,5R,7aS)-5-Hydroxy-7a-methyl-1-oxooctahydro-1H-inden-4-yl]-3-oxopropanoyl-CoA <=> (3aS,4S,5R,7aS)-5-Hydroxy-7a-methyl-1-oxooctahydro-1H-indene-4-carboxyl-CoA + Acetyl-CoA. 3-[(3aS,4S,5R,7aS)-5-Hydroxy-7a-methyl-1-oxooctahydro-1H-inden-4-yl]-3-oxopropanoyl-CoA + CoA <=> (3aS,4S,5R,7aS)-5-Hydroxy-7a-methyl-1-oxooctahydro-1H-indene-4-carboxyl-CoA + Acetyl-CoA (R13479, EC 2.3.1.16). Catalysed by acetyl-CoA acyltransferase: EI546_07235.
9-Carboxy-6-methyl-3,7-dioxononanoyl-CoA <=> 7-Carboxy-4-methyl-5-oxoheptanoyl-CoA. 9-Carboxy-6-methyl-3,7-dioxononanoyl-CoA + CoA <=> 7-Carboxy-4-methyl-5-oxoheptanoyl-CoA + Acetyl-CoA (R13483, EC 2.3.1.16). Catalysed by acetyl-CoA acyltransferase: EI546_07235.

## Other genes on the map
EI546_08805: 2Fe-2S iron-sulfur cluster binding domain-containing protein [K04755]

The pathway described above: Microbial metabolism in diverse environments - Aequorivita ciconiae
KEGG pathway aev01120
Class: Pathway map

## Modules complete in this genome
Pentose phosphate pathway (Pentose phosphate cycle) (M00004)
Pentose phosphate pathway, oxidative phase, glucose-6P => ribulose-5P (M00006)
Pentose phosphate pathway, non-oxidative phase, fructose-6P => ribose-5P (M00007)
Phosphate acetyltransferase-acetate kinase pathway, acetyl-CoA => acetate (M00579)
